chlorogenic acid biosynthesis I in an organism or community that the file does not name
Subsystem of filtered-Reactions.tbl (DriesClose/Validation-PaRMMoSaHN), a genome-scale metabolic model of an organism or community that the file does not name. It holds 3 reactions and 1 gene.

1. S-Adenosyl-L-methionine:caffeoyl-CoA 3-O-methyltransferase, EC 2.1.1.104
   S-Adenosyl-L-methionine + Caffeoyl-CoA ⇌ H+ + S-Adenosyl-homocysteine + Feruloyl-CoA  (cytosol)
   Genes: MAHDIM_09730

2. S-adenosyl-L-methionine:caffeoyl-CoA 3-O-methyltransferase, EC 2.1.1.104
   S-Adenosyl-L-methionine + 5-Hydroxyferuloyl-CoA ⇌ 2 H+ + S-Adenosyl-homocysteine + Sinapoyl-CoA  (cytosol)
   Genes: MAHDIM_09730

3. Ferulate:CoA ligase (AMP-forming), EC 6.2.1.34
   ATP + CoA + Ferulate → PPi + H+ + AMP + Feruloyl-CoA  (cytosol)